Glyoxylate and dicarboxylate metabolism in Bradyrhizobium elkanii USDA 76
Subsystem of EMBL GEMs Bradyrhizobium elkanii USDA 76, a genome-scale metabolic model of Bradyrhizobium elkanii USDA 76. It holds 3 reactions and 8 genes.
The model file names no subsystems; reactions are grouped by the subsystem or pathway that their identifiers have in BiGG, VMH, KEGG or MetaCyc, so a group may be only a fragment of its pathway.

1. Glycolate oxidase (GLYCTO1), EC 1.1.3.15
   Glycolate + O2 => Glyoxylate + Hydrogen peroxide  (cytosol)
   Genes: JEY66_RS38710 [WP_018269627_1] or JEY66_RS16305 [WP_018272713_1] or (JEY66_RS37215 [WP_018269765_1] and JEY66_RS37185 [WP_018269767_1] and glcF [WP_018269768_1])

2. Glyoxylate oxidase (GLXO1)
   Glyoxylate + H2O + Nicotinamide adenine dinucleotide => 2 H+ + Nicotinamide adenine dinucleotide - reduced + Oxalate  (cytosol)
   Genes: JEY66_RS37510 [WP_016846468_1] or adh [WP_018272383_1]

3. Glycine oxidase (GLYO1), EC 1.4.3.19, 1.4.3.3
   Glycine + H2O + O2 => Glyoxylate + Hydrogen peroxide + Ammonium  (cytosol)
   Genes: JEY66_RS44890 [WP_018273884_1]